Pyrimidine metabolism in Psychromonas ingrahamii 37
Subsystem of KBase model GCF_000015285.1, a genome-scale metabolic model of Psychromonas ingrahamii 37. It holds 46 reactions and 38 genes.
The model file names no subsystems; reactions are grouped by the subsystem or pathway that their identifiers have in BiGG, VMH, KEGG or MetaCyc, so a group may be only a fragment of its pathway.

reaction | equation | compartment | EC | gene rule | PMID
ATP:CMP phosphotransferase | ATP + CMP + H+ <=> ADP + CDP | cytosol | 2.7.4.14, 2.7.4.25 | PING_RS15530 | -
2'-Deoxycytidine diphosphate:oxidized-thioredoxin 2'-oxidoreductase | CDP + trdrd => H2O + dCDP + trdox | cytosol | 1.17.4.1 | PING_RS05880 or PING_RS05895 | -
ATP:dCDP phosphotransferase | ATP + dCDP <=> ADP + dCTP | cytosol | 2.7.4.6 | PING_RS17155 | -
dCTP aminohydrolase | H2O + H+ + dCTP => NH3 + dUTP | cytosol | 3.5.4.13 | PING_RS03980 | -
ATP:dUDP phosphotransferase | ATP + dUDP <=> ADP + dUTP | cytosol | 2.7.4.6 | PING_RS17155 | -
dUTP nucleotidohydrolase | H2O + dUTP => PPi + 2 H+ + dUMP | cytosol | 3.6.1.19, 3.6.1.23 | PING_RS00335 | -
ATP:deoxyuridine 5'-phosphotransferase | ATP + Deoxyuridine <=> ADP + H+ + dUMP | cytosol | 2.7.1.21 | PING_RS03605 | -
2'-Deoxyuridine 5'-monophosphate phosphohydrolase | H2O + dUMP => Phosphate + Deoxyuridine | cytosol | 3.1.3.5 | PING_RS13915 or PING_RS03545 | -
deoxyuridine:orthophosphate 2-deoxy-D-ribosyltransferase | Phosphate + Deoxyuridine <=> Uracil + deoxyribose-1-phosphate | cytosol | 2.4.2.1, 2.4.2.23, 2.4.2.3 | PING_RS06390 and PING_RS14765 | -
uracil hydro-lyase (adding D-ribose 5-phosphate;pseudouridine-5'-phosphate-forming) | Uracil + ribose-5-phosphate => H2O + Pseudouridine 5'-phosphate | cytosol | 3.2.-.-, 4.2.1.70 | (PING_RS04305 and PING_RS10220) or (PING_RS05230 and PING_RS05640 and PING_RS11380 and PING_RS16830 and PING_RS18220 and PING_RS02980) | -
UMP:diphosphate phospho-alpha-D-ribosyltransferase | Uracil + PRPP => PPi + H+ + UMP | cytosol | 2.4.2.9 | PING_RS08550 | -
UDP-glucose glucophosphohydrolase | H2O + UDP-glucose <=> 2 H+ + Glucose-1-phosphate + UMP | cytosol | 3.6.1.45, 3.6.1.8, 3.6.1.9 | PING_RS13915 | -
Uridine 5'-monophosphate phosphohydrolase | H2O + UMP => Phosphate + Uridine | cytosol | 3.1.3.5 | PING_RS13915 | -
Uridine:phosphate alpha-D-ribosyltransferase | Phosphate + Uridine <=> Uracil + Ribose 1-phosphate | cytosol | 2.4.2.2, 2.4.2.3 | PING_RS14785 | -
GTP:uridine 5'-phosphotransferase | GTP + Uridine <=> GDP + H+ + UMP | cytosol | 2.7.1.48 | PING_RS07835 and PING_RS18680 | -
ATP:uridine 5'-phosphotransferase | ATP + Uridine <=> ADP + H+ + UMP | cytosol | 2.7.1.48 | PING_RS07835 and PING_RS18680 | -
ITP:uridine 5'-phosphotransferase | ITP + Uridine <=> H+ + IDP + UMP | cytosol | 2.7.1.48 | PING_RS07835 and PING_RS18680 | -
ITP:cytidine 5'-phosphotransferase | ITP + Cytidine <=> CMP + H+ + IDP | cytosol | 2.7.1.48 | PING_RS15530 | -
thymidine:phosphate deoxy-alpha-D-ribosyltransferase | Phosphate + Thymidine <=> Thymine + deoxyribose-1-phosphate | cytosol | 2.4.2.2, 2.4.2.4 | PING_RS14770 | -
5,10-Methylenetetrahydrofolate:dUMP C-methyltransferase | 5-10-Methylenetetrahydrofolate + dUMP => dTMP + Dihydrofolate | cytosol | 2.1.1.45 | PING_RS02660 | -
Thymidylate 5'-phosphohydrolase | H2O + dTMP => Phosphate + Thymidine | cytosol | 3.1.3.35, 3.1.3.5 | PING_RS13915 | -
ATP:thymidine 5'-phosphotransferase | ATP + Thymidine <=> ADP + H+ + dTMP | cytosol | 2.7.1.21 | PING_RS03605 | -
ATP:dTMP phosphotransferase | ATP + H+ + dTMP <=> ADP + dTDP | cytosol | 2.7.4.12, 2.7.4.13, 2.7.4.9 | PING_RS05795 | -
ATP:dTDP phosphotransferase | ATP + dTDP <=> ADP + TTP | cytosol | 2.7.4.6 | PING_RS17155 | -
ATP:dCMP phosphotransferase | ATP + H+ + dCMP <=> ADP + dCDP | cytosol | 2.7.4.14, 2.7.4.25 | PING_RS15530 | -
NADPH:oxidized-thioredoxin oxidoreductase | NADPH + H+ + trdox <=> NADP + trdrd | cytosol | 1.6.4.5, 1.8.1.9 | PING_RS11390 | -
2'-Deoxyuridine 5'-triphosphate:oxydized-thioredoxin 2'-oxidoreductase | CTP + trdrd => H2O + dCTP + trdox | cytosol | 1.17.4.2 | PING_RS03895 and PING_RS03900 | -
2'-Deoxyuridine 5'-triphosphate:oxydized-thioredoxin 2'-oxidoreductase | UTP + trdrd => H2O + dUTP + trdox | cytosol | 1.17.4.2 | PING_RS03895 and PING_RS03900 | -
2'-Deoxyuridine 5'-diphosphate:oxidized-thioredoxin 2'-oxidoreductase | UDP + trdrd => H2O + dUDP + trdox | cytosol | 1.17.4.1 | PING_RS05880 or PING_RS05895 | -
ATP:CDP phosphotransferase | ATP + CDP <=> ADP + CTP | cytosol | 2.7.4.6 | PING_RS17155 | -
UTP:ammonia ligase(ADP-forming) | ATP + NH3 + UTP <=> ADP + Phosphate + CTP + 2 H+ | cytosol | 6.3.4.2 | PING_RS03510 | -
CTP aminohydrolase | H2O + CTP + H+ => NH3 + UTP | cytosol | 3.5.4.13 | PING_RS03980 | -
UTP:L-glutamine amido-ligase (ADP-forming) | H2O + ATP + L-Glutamine + UTP => ADP + Phosphate + L-Glutamate + CTP + 2 H+ | cytosol | 6.3.4.2 | PING_RS03510 | -
UTP:cytidine 5'-phosphotransferase | UTP + Cytidine <=> UDP + CMP + H+ | cytosol | 2.7.1.48 | PING_RS07835 and PING_RS18680 | -
ATP:UDP phosphotransferase | ATP + UDP <=> ADP + UTP | cytosol | 2.7.4.6 | PING_RS17155 | -
2'-Deoxycytidine 5'-monophosphate phosphohydrolase | H2O + dCMP => Phosphate + Deoxycytidine | cytosol | 3.1.3.-, 3.1.3.5 | PING_RS13915 | -
Deoxycytidine aminohydrolase | H2O + H+ + Deoxycytidine => NH3 + Deoxyuridine | cytosol | 3.5.4.14, 3.5.4.5 | PING_RS14780 | -
Orotidine-5'-phosphate:diphosphate phospho-alpha-D-ribosyl-transferase | PRPP + Orotate => PPi + H+ + Orotidylic acid | cytosol | 2.4.2.10 | PING_RS17975 | -
orotidine-5'-phosphate carboxy-lyase (UMP-forming) | H+ + Orotidylic acid => CO2 + UMP | cytosol | 4.1.1.23 | PING_RS15505 | -
(S)-Dihydroorotate amidohydrolase | H2O + S-Dihydroorotate <=> H+ + N-Carbamoyl-L-aspartate | cytosol | 3.5.2.3 | PING_RS11825 | -
Cytidine-5'-monophosphate phosphohydrolase | H2O + CMP => Phosphate + Cytidine | cytosol | 3.1.3.5, 3.1.3.91 | PING_RS13915 | -
GTP:cytidine 5'-phosphotransferase | GTP + Cytidine <=> GDP + CMP + H+ | cytosol | 2.7.1.-, 2.7.1.48 | PING_RS07835 and PING_RS18680 | -
ATP:cytidine 5'-phosphotransferase | ATP + Cytidine <=> ADP + CMP + H+ | cytosol | 2.7.1.-, 2.7.1.213, 2.7.1.48 | PING_RS07835 and PING_RS18680 | -
Cytidine aminohydrolase | H2O + H+ + Cytidine => NH3 + Uridine | cytosol | 3.5.4.5 | PING_RS14780 | -
hydrogen-carbonate:L-glutamine amido-ligase (ADP-forming, carbamate-phosphorylating) | H2O + 2 ATP + L-Glutamine + H2CO3 => 2 ADP + Phosphate + L-Glutamate + 2 H+ + Carbamoylphosphate | cytosol | 6.3.5.5 | PING_RS04715 and PING_RS04720 | -
Carbamoyl-phosphate:L-aspartate carbamoyltransferase | L-Aspartate + Carbamoylphosphate => Phosphate + H+ + N-Carbamoyl-L-aspartate | cytosol | 2.1.3.2 | PING_RS17000 or PING_RS17005 | -

Genes: PING_RS15530, PING_RS17155, PING_RS13915, PING_RS03895, PING_RS03900, PING_RS15505, PING_RS17975, PING_RS11825, PING_RS07835, PING_RS18680, PING_RS14770, PING_RS03605, PING_RS04305, PING_RS10220, PING_RS05230, PING_RS05640, PING_RS11380, PING_RS16830, PING_RS18220, PING_RS02980, PING_RS08550, PING_RS03510, PING_RS17000, PING_RS17005, PING_RS03980, PING_RS04715, PING_RS04720, PING_RS14785, PING_RS14780, PING_RS05880, PING_RS05895, PING_RS03545, PING_RS06390, PING_RS14765, PING_RS00335, PING_RS05795, PING_RS11390, PING_RS02660